Glutamate metabolism in Klebsiella pneumoniae subsp. pneumoniae MGH 78578
Subsystem of Published model iYL1228, a genome-scale metabolic model of Klebsiella pneumoniae subsp. pneumoniae MGH 78578. It holds 5 reactions and 9 genes.
The model file names no subsystems; reactions are grouped by the subsystem or pathway that their identifiers have in BiGG, VMH, KEGG or MetaCyc, so a group may be only a fragment of its pathway.

- L-Glutamine + H2O → L-Glutamate + Ammonium in the periplasm. glutaminase (EC 1.4.1.13, 1.4.7.1, 3.5.1.2), encoded by KPN_01165.
- ATP + L-Glutamate + Ammonium → ADP + L-Glutamine + H+ + Phosphate in the cytoplasm. glutamine synthetase (EC 6.3.1.2), encoded by KPN_04178 or KPN_01021.
- L-Glutamine + H2O → L-Glutamate + Ammonium in the cytoplasm. glutaminase (EC 1.4.1.13, 1.4.7.1, 3.5.1.2), encoded by KPN_02328 or KPN_01636.
- L-Glutamate + H2O + NADP+ ⇌ 2-Oxoglutarate + H+ + NADPH + Ammonium in the cytoplasm. glutamate dehydrogenase (NADP) (EC 1.4.1.13, 1.4.1.3, 1.4.1.4), encoded by KPN_01210 or KPN_01492.
- 2-Oxoglutarate + L-Glutamine + H+ + NADPH → 2 L-Glutamate + NADP+ in the cytoplasm. glutamate synthase (NADPH) (EC 1.4.1.13), encoded by KPN_03624 and KPN_03625.

Genes: KPN_04178, KPN_01021, KPN_01210, KPN_01492, KPN_02328, KPN_01636, KPN_01165, KPN_03624, KPN_03625